AGORA2 Pseudomonas stutzeri ATCC 14405 CCUG 16156: Glutathione metabolism
Organism: Pseudomonas stutzeri ATCC 14405 CCUG 16156
8 reactions and 12 genes.
Reactions are grouped by the subsystem they have in other AGORA2 strains.

- L-3-Cyanoalanine + L-glutamate + proton <=> gamma-Glutamyl-beta-cyanoalanine + Water in the cytoplasm. (5-Glutamyl)-peptide:amino-acid 5-glutamyltransferase (EC 2.3.2.2), encoded by PSTZOBELL_RS09555 or PSTZOBELL_RS18810.
- L-3-Cyanoalanine + L-glutamate + 2 proton => gamma-Glutamyl-3-aminopropiononitrile + Carbon dioxide + Water in the cytoplasm. (5-Glutamyl)-peptide:amino-acid 5-glutamyltransferase (EC 2.3.2.2), encoded by PSTZOBELL_RS09555 or PSTZOBELL_RS18810.
- L-cysteinylglycine + Water => L-cysteine + Glycine in the cytoplasm. Alanyl Aminopeptidase (Cys-Gly) (EC 3.4.11.1, 3.4.11.2, 3.4.11.23, 3.4.13.-, 3.4.13.18), encoded by PSTZOBELL_RS10035 or PSTZOBELL_RS20155 or PSTZOBELL_RS16370 or PSTZOBELL_RS03060.
- ATP + L-cysteine + L-glutamate => ADP + gamma-L-Glutamyl-L-cysteine + proton + hydrogenphosphate in the cytoplasm. Gamma-Glutamylcysteine Synthetase (EC 6.3.2.2), encoded by PSTZOBELL_RS04040.
- ATP + gamma-L-Glutamyl-L-cysteine + Glycine => ADP + Reduced glutathione + proton + hydrogenphosphate in the cytoplasm. Glutathione Synthetase (EC 6.3.2.3), encoded by PSTZOBELL_RS09305.
- 2 Reduced glutathione + Hydrogen peroxide => Oxidized glutathione + 2 Water in the cytoplasm. Glutathione Peroxidase (EC 1.11.1.9), encoded by PSTZOBELL_RS02280 or PSTZOBELL_RS13890 or PSTZOBELL_RS20575.
- 2 Reduced glutathione + Nicotinamide adenine dinucleotide phosphate <=> Oxidized glutathione + proton + Nicotinamide adenine dinucleotide phosphate - reduced in the cytoplasm. glutathione disulfide reductase (EC 1.8.1.7), encoded by PSTZOBELL_RS17370.
- L-cysteinylglycine + L-glutamate => Reduced glutathione + Water in the cytoplasm. Gamma-glutamyltransferase (EC 2.3.2.2), encoded by PSTZOBELL_RS09555 or PSTZOBELL_RS18810.